272944.4 (emmamglass/ProbioticsAndWomensHealth): Lipopolysaccharide biosynthesis
Organism: Rickettsia conorii str. Malish 7
10 reactions and 13 genes.
The model file names no subsystems; reactions are grouped by the subsystem or pathway that their identifiers have in BiGG, VMH, KEGG or MetaCyc, so a group may be only a fragment of its pathway.
Gene identifiers with a prefix, such as hmc:HYPMC_2860, appear to be sequence matches in KEGG and can belong to other species.

reaction | equation | compartment | EC | gene rule | PMID
Udp-2,3-Bis(3-Hydroxytetradecanoyl)Glucosamine:2,3-Bis-(3-Hydroxytetradecanoyl)-Alpha-D-Glucosaminyl-1-Phosphate 2,3-Bis(3-Hydroxytetradecanoyl)-Glucosaminyltransferase | UDP-2,3-bis(3-hydroxytetradecanoyl)glucosamine + Lipid X <=> Lipid A disaccharide + UDP | cytosol | 2.4.1.182 | hmc:HYPMC_2860 or rco:RC0440 or bacc:BRDCF_p905 | -
Lipid-A 4'-Kinase | Lipid A disaccharide + ATP <=> ADP + H+ + Lipid IV(A) | cytosol | 2.7.1.130 | rco:RC1092 | -
Cmp-3-Deoxy-D-Manno-Oct-2-Ulosonate:Lipid Iva 3-Deoxy-D-Manno-Oct-2-Ulosonate Transferase | Lipid IV(A) + CMP-KDO <=> KDO-lipid IV(A) + CMP + H+ | cytosol | 2.4.99.12 | rmc:RMONA_02280 or aper:A0U91_02285 or rco:RC0118 | -
Cmp-3-Deoxy-D-Manno-Oct-2-Ulosonate:(Kdo)-Lipid Iva 3-Deoxy-D-Manno-Oct-2-Ulosonate Transferase | CMP-KDO + KDO-lipid IV(A) <=> kdo2-lipid iva + CMP + H+ | cytosol | 2.4.99.13 | rmc:RMONA_02280 or aper:A0U91_02285 or rco:RC0118 | -
LAUROYLACYLTRAN-RXN | kdo2-lipid iva + Dodecanoyl-ACP <=> Lauroyl-KDO2-lipid IV(A) + ACP | cytosol | 2.3.1.-, 2.3.1.241 | rco:RC1091 | -
(R)-3-Hydroxytetradecanoly-[Acyl-Carrier-Protein]:Udp-N-Acetyl-Glucosamine 3-O-(3-Hydroxytetradecanoyl)Transferase | UDP-N-acetylglucosamine + HMA + H+ <=> UDP-3-O-(beta-hydroxymyristoyl)-N-acetylglucosamine + ACP | cytosol | 2.3.1.129 | rco:RC0008 | -
LpxC deacetylase | H2O + UDP-3-O-(beta-hydroxymyristoyl)-N-acetylglucosamine <=> UDP-3-O-(beta-hydroxymyristoyl)-D-glucosamine + Acetate | cytosol | 3.5.1.108 | rco:RC0339 | -
(3R)-3-Hydroxymyristoyl-[Acyl-Carrier Protein]:Udp-3-O-[(3R)-3-Hydroxymyristoyl]-Alpha-D-Glucosamine N-Acetyltransferase | UDP-2,3-bis(3-hydroxytetradecanoyl)glucosamine + ACP <=> UDP-3-O-(beta-hydroxymyristoyl)-D-glucosamine + HMA | cytosol | 2.3.1.191 | rco:RC0010 | -
2-Dehydro-3-deoxy-D-octonate-8-phosphate | Phosphoenolpyruvate + D-Arabinose5-phosphate + H2O => 3-Deoxy-D-manno-octulosonate8-phosphate + Phosphate | cytosol | 2.5.1.55, 4.1.2.16 | rco:RC0090 | -
CTP:3-deoxy-D-manno-octulosonate cytidylyltransferase | KDO + CTP => CMP-KDO + PPi + H+ | cytosol | 2.7.7.38 | rco:RC0524 | -

Genes: rco:RC0008, rmc:RMONA_02280, aper:A0U91_02285, rco:RC0118, rco:RC1092, hmc:HYPMC_2860, rco:RC0440, bacc:BRDCF_p905, rco:RC0339, rco:RC0090, rco:RC1091, rco:RC0010, rco:RC0524